# Riboflavin metabolism - Alteromonas sp. D210916BOD_24
KEGG pathway altd00740
Organism: Alteromonas sp. D210916BOD_24 (Prokaryotes > Bacteria > other Gammaproteobacteria > Alteromonas)
Projected from a reference pathway through KEGG orthologs, so not all of it need apply to this organism.
Only part of this genome's gene assignments is listed here.
Class: Metabolism > Metabolism of cofactors and vitamins

## Riboflavin biosynthesis, plants and bacteria, GTP => riboflavin/FMN/FAD (module M00125, partly present)
(1) GTP => 2,5-Diamino-6-(5-phospho-D-ribosylamino)pyrimidin-4(3H)-one. GTP + 4 H2O <=> Formate + 2,5-Diamino-6-(5-phospho-D-ribosylamino)pyrimidin-4(3H)-one + 2 Orthophosphate (R00425, EC 3.5.4.25). Catalysed by 3,4-dihydroxy 2-butanone 4-phosphate synthase / GTP cyclohydrolase II: ribBA (D210916_09310).
(2) 2,5-Diamino-6-(5-phospho-D-ribosylamino)pyrimidin-4(3H)-one => 5-Amino-6-(5'-phosphoribosylamino)uracil. 2,5-Diamino-6-(5-phospho-D-ribosylamino)pyrimidin-4(3H)-one + H2O <=> 5-Amino-6-(5'-phosphoribosylamino)uracil + Ammonia (R03459, EC 3.5.4.26). Catalysed by diaminohydroxyphosphoribosylaminopyrimidine deaminase / 5-amino-6-(5-phosphoribosylamino)uracil reductase: ribD (D210916_09290).
(3) 5-Amino-6-(5'-phosphoribosylamino)uracil => 5-Amino-6-(5'-phospho-D-ribitylamino)uracil. 5-Amino-6-(5'-phospho-D-ribitylamino)uracil + NADP+ <=> 5-Amino-6-(5'-phosphoribosylamino)uracil + NADPH + H+ (R03458, EC 1.1.1.193). Catalysed by diaminohydroxyphosphoribosylaminopyrimidine deaminase / 5-amino-6-(5-phosphoribosylamino)uracil reductase: ribD.
(4) 5-Amino-6-(5'-phospho-D-ribitylamino)uracil => 5-Amino-6-(1-D-ribitylamino)uracil. 5-Amino-6-(5'-phospho-D-ribitylamino)uracil + H2O <=> 5-Amino-6-(1-D-ribitylamino)uracil + Orthophosphate (R07280, EC 3.1.3.104). Catalysed by FMN hydrolase / 5-amino-6-(5-phospho-D-ribitylamino)uracil phosphatase: yigB (D210916_34330).
(5) New starting compound: D-Ribulose 5-phosphate => L-3,4-Dihydroxybutan-2-one 4-phosphate. D-Ribulose 5-phosphate <=> L-3,4-Dihydroxybutan-2-one 4-phosphate + Formate (R07281, EC 4.1.99.12). Catalysed by 3,4-dihydroxy 2-butanone 4-phosphate synthase / GTP cyclohydrolase II: ribBA.
(6) 5-Amino-6-(1-D-ribitylamino)uracil + L-3,4-Dihydroxybutan-2-one 4-phosphate => 6,7-Dimethyl-8-(D-ribityl)lumazine. 5-Amino-6-(1-D-ribitylamino)uracil + L-3,4-Dihydroxybutan-2-one 4-phosphate <=> 6,7-Dimethyl-8-(D-ribityl)lumazine + 2 H2O + Orthophosphate (R04457, EC 2.5.1.78). Catalysed by 6,7-dimethyl-8-ribityllumazine synthase: ribE (D210916_09320).
(7) 6,7-Dimethyl-8-(D-ribityl)lumazine => Riboflavin. Reaction R00066.
(8) Riboflavin => FMN. Reaction R00549.
(9) FMN => FAD. Reaction R00161.

## Further reactions
  FMN => Riboflavin. FMN + H2O <=> Riboflavin + Orthophosphate (R00548, EC 3.1.3.102). Catalysed by FMN hydrolase / 5-amino-6-(5-phospho-D-ribitylamino)uracil phosphatase: yigB.
  Riboflavin => Reduced riboflavin. Reduced riboflavin + NADP+ <=> Riboflavin + NADPH + H+ (R05707, EC 1.5.1.41). Catalysed by NAD(P)H-flavin reductase: fre (D210916_27850).
  FMN => Reduced FMN. Reduced FMN + NAD+ <=> FMN + NADH + H+ (R05705, EC 1.5.1.41). Catalysed by NAD(P)H-flavin reductase: fre.
  Riboflavin => Reduced riboflavin. Reduced riboflavin + NAD+ <=> Riboflavin + NADH + H+ (R09750, EC 1.5.1.41). Catalysed by NAD(P)H-flavin reductase: fre.
  Dimethylallyl diphosphate => Dimethylallyl phosphate. Dimethylallyl diphosphate + H2O <=> Dimethylallyl phosphate + Orthophosphate (R12896, EC 3.6.1.-). Catalysed by ADP-ribose diphosphatase: nudF (D210916_02930).
